# 2-Oxocarboxylic acid metabolism - Clostridium felsineum DSM 7320
KEGG pathway crw01210
Organism: Clostridium felsineum DSM 7320 (Prokaryotes > Bacteria > Clostridia > Clostridium)
The steps and any description are KEGG's general ones. This genome's genes are matched to them by orthology.
Class: Pathway map

2-Oxocarboxylic acids, also called 2-oxo acids and alpha-keto acids, are the most elementary set of metabolites that includes pyruvate (2-oxopropanoate), 2-oxobutanoate, oxaloacetate (2-oxosuccinate) and 2-oxoglutarate. This diagram illustrates the architecture of chain extension and modification reaction modules for 2-oxocarboxylic acids. The chain extension module RM001 is a tricarboxylic pathway where acetyl-CoA derived carbon is used to extend the chain length by one. The chain modification modules RM002 (including RM032) and RM033, together with a reductive amination step (RC00006 or RC00036), generate basic and branched-chain amino acids, respectively. The modification module RM030 is used in the biosynthesis of glucosinolates, a class of plant secondary metabolites, for conversion to oxime followed by addition of thio-glucose moiety. Furthermore, the chain extension from 2-oxoadipate to 2-oxosuberate is followed by coenzyme B biosynthesis in methonogenic archaea.

## Valine/isoleucine biosynthesis, pyruvate => valine / 2-oxobutanoate => isoleucine (module M00019, complete in this genome)
1) Pyruvate => (S)-2-Acetolactate. (S)-2-Acetolactate + CO2 <=> 2 Pyruvate (R00226, EC 2.2.1.6). Catalysed by acetolactate synthase I/II/III large subunit: ilvB_1 (CROST_000620), alsS (CROST_000660), ilvB_2 (CROST_040430); acetolactate synthase I/III small subunit: CROST_000610, ilvH (CROST_040490).
2) (S)-2-Acetolactate <=> 3-Hydroxy-3-methyl-2-oxobutanoic acid (R05071, EC 1.1.1.86). Catalysed by ketol-acid reductoisomerase: ilvC (CROST_002890).
3) 3-Hydroxy-3-methyl-2-oxobutanoic acid => (R)-2,3-Dihydroxy-3-methylbutanoate. (R)-2,3-Dihydroxy-3-methylbutanoate + NADP+ <=> 3-Hydroxy-3-methyl-2-oxobutanoic acid + NADPH + H+ (R04440, EC 1.1.1.86). Catalysed by ketol-acid reductoisomerase: ilvC.
* Alternative to steps 2-3: (S)-2-Acetolactate => (R)-2,3-Dihydroxy-3-methylbutanoate. (R)-2,3-Dihydroxy-3-methylbutanoate + NADP+ <=> (S)-2-Acetolactate + NADPH + H+ (R04439, EC 1.1.1.86). Catalysed by ketol-acid reductoisomerase: ilvC.
4) (R)-2,3-Dihydroxy-3-methylbutanoate => 3-Methyl-2-oxobutanoic acid. (R)-2,3-Dihydroxy-3-methylbutanoate <=> 3-Methyl-2-oxobutanoic acid + H2O (R04441, EC 4.2.1.9). Catalysed by dihydroxy-acid dehydratase: ilvD (CROST_040440).
5) 3-Methyl-2-oxobutanoic acid <=> L-Valine. L-Valine + 2-Oxoglutarate <=> 3-Methyl-2-oxobutanoic acid + L-Glutamate (R01214, EC 2.6.1.42). Catalysed by branched-chain amino acid aminotransferase: ilvE (CROST_010010), dat_2 (CROST_020040).
6) New starting compound: 2-Oxobutanoate => (S)-2-Aceto-2-hydroxybutanoate. Pyruvate + 2-Oxobutanoate <=> (S)-2-Aceto-2-hydroxybutanoate + CO2 (R08648, EC 2.2.1.6). Catalysed by acetolactate synthase I/II/III large subunit: ilvB_1, alsS, ilvB_2; acetolactate synthase I/III small subunit: CROST_000610, ilvH.
7) (S)-2-Aceto-2-hydroxybutanoate <=> (R)-3-Hydroxy-3-methyl-2-oxopentanoate (R05069, EC 1.1.1.86). Catalysed by ketol-acid reductoisomerase: ilvC.
8) (R)-3-Hydroxy-3-methyl-2-oxopentanoate => (R)-2,3-Dihydroxy-3-methylpentanoate. (R)-2,3-Dihydroxy-3-methylpentanoate + NADP+ <=> (R)-3-Hydroxy-3-methyl-2-oxopentanoate + NADPH + H+ (R05068, EC 1.1.1.86). Catalysed by ketol-acid reductoisomerase: ilvC.
9) (R)-2,3-Dihydroxy-3-methylpentanoate => (S)-3-Methyl-2-oxopentanoic acid. (R)-2,3-Dihydroxy-3-methylpentanoate <=> (S)-3-Methyl-2-oxopentanoic acid + H2O (R05070, EC 4.2.1.9). Catalysed by dihydroxy-acid dehydratase: ilvD.
10) (S)-3-Methyl-2-oxopentanoic acid <=> L-Isoleucine. L-Isoleucine + 2-Oxoglutarate <=> (S)-3-Methyl-2-oxopentanoic acid + L-Glutamate (R02199, EC 2.6.1.42). Catalysed by branched-chain amino acid aminotransferase: ilvE, dat_2.

## Ornithine biosynthesis, glutamate => ornithine (module M00028, complete in this genome)
1) L-Glutamate => N-Acetyl-L-glutamate. Acetyl-CoA + L-Glutamate <=> CoA + N-Acetyl-L-glutamate (R00259, EC 2.3.1.1). Catalysed by glutamate N-acetyltransferase / amino-acid N-acetyltransferase: argJ (CROST_030230), oat2 (CROST_038520).
2) N-Acetyl-L-glutamate => N-Acetyl-L-glutamate 5-phosphate. ATP + N-Acetyl-L-glutamate <=> ADP + N-Acetyl-L-glutamate 5-phosphate (R02649, EC 2.7.2.8). Catalysed by acetylglutamate kinase: argB (CROST_030210).
3) N-Acetyl-L-glutamate 5-phosphate => N-Acetyl-L-glutamate 5-semialdehyde. N-Acetyl-L-glutamate 5-semialdehyde + Orthophosphate + NADP+ <=> N-Acetyl-L-glutamate 5-phosphate + NADPH + H+ (R03443, EC 1.2.1.38). Catalysed by N-acetyl-gamma-glutamyl-phosphate reductase: argC (CROST_030220).
4) N-Acetyl-L-glutamate 5-semialdehyde => N-Acetylornithine. N-Acetylornithine + 2-Oxoglutarate <=> N-Acetyl-L-glutamate 5-semialdehyde + L-Glutamate (R02283, EC 2.6.1.11). Catalysed by acetylornithine/N-succinyldiaminopimelate aminotransferase: argD (CROST_030200).
5) N-Acetylornithine => L-Ornithine. N-Acetylornithine + L-Glutamate <=> L-Ornithine + N-Acetyl-L-glutamate (R02282, EC 2.3.1.35). Catalysed by glutamate N-acetyltransferase / amino-acid N-acetyltransferase: argJ, oat2.

## Citrate cycle, first carbon oxidation, oxaloacetate => 2-oxoglutarate (module M00010, complete in this genome)
1) Oxaloacetate + Acetyl-CoA => Citrate. Citrate + CoA <=> Acetyl-CoA + H2O + Oxaloacetate (R00351, EC 2.3.3.3). Catalysed by citrate (Re)-synthase: CROST_015140.
2) Citrate => Isocitrate. Citrate <=> cis-Aconitate + H2O (R01325, EC 4.2.1.3). Catalysed by aconitate hydratase A / 2-methylisocitrate dehydratase: leuC (CROST_015150). Then: Isocitrate <=> cis-Aconitate + H2O (R01900, EC 4.2.1.3). Catalysed by aconitate hydratase A / 2-methylisocitrate dehydratase: leuC. Alternatively: Citrate <=> Isocitrate (R01324, EC 4.2.1.3). Catalysed by aconitate hydratase A / 2-methylisocitrate dehydratase: leuC.
3) Isocitrate => 2-Oxoglutarate. Isocitrate + NAD+ <=> 2-Oxoglutarate + CO2 + NADH + H+ (R00709, EC 1.1.1.41). Catalysed by isocitrate dehydrogenase (NAD+): icd (CROST_015160).

## Leucine biosynthesis, 2-oxoisovalerate => 2-oxoisocaproate (module M00432, complete in this genome)
1) 3-Methyl-2-oxobutanoic acid + Acetyl-CoA => alpha-Isopropylmalate. alpha-Isopropylmalate + CoA <=> Acetyl-CoA + 3-Methyl-2-oxobutanoic acid + H2O (R01213, EC 2.3.3.13). Catalysed by 2-isopropylmalate synthase: leuA (CROST_005530), cimA (CROST_040480).
2) alpha-Isopropylmalate => (2R,3S)-3-Isopropylmalate. alpha-Isopropylmalate <=> 2-Isopropylmaleate + H2O (R03968, EC 4.2.1.33). Catalysed by 3-isopropylmalate/(R)-2-methylmalate dehydratase large subunit: dmdA (CROST_040470); 3-isopropylmalate/(R)-2-methylmalate dehydratase small subunit: dmdB (CROST_040460). Then: (2R,3S)-3-Isopropylmalate <=> 2-Isopropylmaleate + H2O (R04001, EC 4.2.1.33). Catalysed by 3-isopropylmalate/(R)-2-methylmalate dehydratase large subunit: dmdA; 3-isopropylmalate/(R)-2-methylmalate dehydratase small subunit: dmdB.
3) (2R,3S)-3-Isopropylmalate => 4-Methyl-2-oxopentanoate. (2R,3S)-3-Isopropylmalate + NAD+ <=> (2S)-2-Isopropyl-3-oxosuccinate + NADH + H+ (R04426, EC 1.1.1.85). Catalysed by 3-isopropylmalate dehydrogenase: leuB (CROST_040450). Then: 4-Methyl-2-oxopentanoate + CO2 <=> (2S)-2-Isopropyl-3-oxosuccinate (R01652). Non-enzymatic.

## Isoleucine biosynthesis, pyruvate => 2-oxobutanoate (module M00535, partly present)
1) Pyruvate => (R)-2-Methylmalate. Reaction R07399. No gene is listed for this step.
2) (R)-2-Methylmalate => 2-Methylmaleate. (R)-2-Methylmalate <=> 2-Methylmaleate + H2O (R03896, EC 4.2.1.35). Catalysed by 3-isopropylmalate/(R)-2-methylmalate dehydratase large subunit: dmdA; 3-isopropylmalate/(R)-2-methylmalate dehydratase small subunit: dmdB.
3) 2-Methylmaleate => D-erythro-3-Methylmalate. 2-Methylmaleate + H2O <=> D-erythro-3-Methylmalate (R03898, EC 4.2.1.35). Catalysed by 3-isopropylmalate/(R)-2-methylmalate dehydratase large subunit: dmdA; 3-isopropylmalate/(R)-2-methylmalate dehydratase small subunit: dmdB.
4) D-erythro-3-Methylmalate => 2-Oxobutanoate. 2-Oxobutanoate + CO2 + NADH + H+ <=> D-erythro-3-Methylmalate + NAD+ (R00994, EC 1.1.1.85). Catalysed by 3-isopropylmalate dehydrogenase: leuB.

## Further reactions
* L-Aspartate => 4-Phospho-L-aspartate. ATP + L-Aspartate <=> ADP + 4-Phospho-L-aspartate (R00480, EC 2.7.2.4). Catalysed by aspartate kinase: yclM (CROST_005620), lysC (CROST_024060).
* 4-Phospho-L-aspartate => L-Aspartate 4-semialdehyde. L-Aspartate 4-semialdehyde + Orthophosphate + NADP+ <=> 4-Phospho-L-aspartate + NADPH + H+ (R02291, EC 1.2.1.11). Catalysed by aspartate-semialdehyde dehydrogenase: asd_1 (CROST_002250), asd_2 (CROST_010370).
* Links 2-Oxoglutarate + L-Phenylalanine and L-Glutamate + Phenylpyruvate. L-Phenylalanine + 2-Oxoglutarate <=> Phenylpyruvate + L-Glutamate (R00694, EC 2.6.1.1). Catalysed by aspartate aminotransferase: CROST_015440, CROST_024150; aspartate aminotransferase: aspC (CROST_036890).
* Links 2-Oxoglutarate + L-Tyrosine and L-Glutamate + 3-(4-Hydroxyphenyl)pyruvate. L-Tyrosine + 2-Oxoglutarate <=> 3-(4-Hydroxyphenyl)pyruvate + L-Glutamate (R00734, EC 2.6.1.1). Catalysed by aspartate aminotransferase: CROST_015440, CROST_024150; aspartate aminotransferase: aspC.
* 2-Oxoglutarate => Succinyl-CoA. 2 Reduced ferredoxin + Succinyl-CoA + CO2 + 2 H+ <=> 2 Oxidized ferredoxin + 2-Oxoglutarate + CoA (R01197, EC 1.2.7.11, 1.2.7.3). Catalysed by 2-oxoglutarate/2-oxoacid ferredoxin oxidoreductase subunit alpha: korA (CROST_038790); 2-oxoglutarate/2-oxoacid ferredoxin oxidoreductase subunit beta: CROST_038780; 2-oxoglutarate ferredoxin oxidoreductase subunit gamma: porC (CROST_038770).
* Pyruvate => Acetyl-CoA. 2 Reduced ferredoxin + Acetyl-CoA + CO2 + 2 H+ <=> 2 Oxidized ferredoxin + Pyruvate + CoA (R01196, EC 1.2.7.1, 1.2.7.11). Catalysed by 2-oxoglutarate/2-oxoacid ferredoxin oxidoreductase subunit alpha: korA; 2-oxoglutarate/2-oxoacid ferredoxin oxidoreductase subunit beta: CROST_038780; pyruvate-ferredoxin/flavodoxin oxidoreductase: CROST_020010, CROST_031560.
* Pyruvate => Acetyl-CoA. Pyruvate + CoA + Oxidized flavodoxin <=> Acetyl-CoA + CO2 + Reduced flavodoxin (R10866, EC 1.2.8.1). Catalysed by pyruvate-ferredoxin/flavodoxin oxidoreductase: CROST_020010, CROST_031560.
* (S)-2-Acetolactate => (R)-Acetoin. (S)-2-Acetolactate <=> (R)-Acetoin + CO2 (R02948, EC 4.1.1.5). Catalysed by acetolactate decarboxylase: aldB (CROST_009830).
* 2-Oxobutanoate <=> (S)-2-Aminobutanoate. (S)-2-Aminobutanoate + 2-Oxoglutarate <=> 2-Oxobutanoate + L-Glutamate (R10991, EC 2.6.1.42). Catalysed by branched-chain amino acid aminotransferase: ilvE, dat_2.
* Oxaloacetate <=> L-Aspartate. L-Aspartate + 2-Oxoglutarate <=> Oxaloacetate + L-Glutamate (R00355, EC 2.6.1.1). Catalysed by aspartate aminotransferase: CROST_015440, CROST_024150; aspartate aminotransferase: aspC.
* alpha-Isopropylmalate => (2R,3S)-3-Isopropylmalate. (2R,3S)-3-Isopropylmalate <=> alpha-Isopropylmalate (R10170, EC 4.2.1.33). Catalysed by 3-isopropylmalate/(R)-2-methylmalate dehydratase large subunit: dmdA; 3-isopropylmalate/(R)-2-methylmalate dehydratase small subunit: dmdB.
* (2R,3S)-3-Isopropylmalate => 4-Methyl-2-oxopentanoate. (2R,3S)-3-Isopropylmalate + NAD+ <=> 4-Methyl-2-oxopentanoate + CO2 + NADH + H+ (R10052, EC 1.1.1.85). Catalysed by 3-isopropylmalate dehydrogenase: leuB.
* 4-Methyl-2-oxopentanoate <=> L-Leucine. L-Leucine + 2-Oxoglutarate <=> 4-Methyl-2-oxopentanoate + L-Glutamate (R01090, EC 2.6.1.42). Catalysed by branched-chain amino acid aminotransferase: ilvE, dat_2.
* 2-(2'-Methylthio)ethylmalic acid <=> 3-(2'-Methylthio)ethylmalic acid (R08620, EC 4.2.1.170). Catalysed by 3-isopropylmalate/(R)-2-methylmalate dehydratase large subunit: dmdA.
* Links 2-Oxo-5-methylthiopentanoic acid and Homomethionine. 2-Oxo-5-methylthiopentanoic acid + L-Amino acid <=> Homomethionine + 2-Oxo acid (R08622, EC 2.6.1.-). Catalysed by branched-chain amino acid aminotransferase: ilvE, dat_2.
* 2-(3'-Methylthio)propylmalic acid <=> 3-(3'-Methylthio)propylmalic acid (R08624, EC 4.2.1.170). Catalysed by 3-isopropylmalate/(R)-2-methylmalate dehydratase large subunit: dmdA.
* Links 2-Oxo-6-methylthiohexanoic acid and Dihomomethionine. 2-Oxo-6-methylthiohexanoic acid + L-Amino acid <=> Dihomomethionine + 2-Oxo acid (R08626, EC 2.6.1.-). Catalysed by branched-chain amino acid aminotransferase: ilvE, dat_2.
* 2-(4'-Methylthio)butylmalic acid <=> 3-(4'-Methylthio)butylmalic acid (R08628, EC 4.2.1.170). Catalysed by 3-isopropylmalate/(R)-2-methylmalate dehydratase large subunit: dmdA.
* 2-(5'-Methylthio)pentylmalic acid <=> 3-(5'-Methylthio)pentylmalic acid (R08634, EC 4.2.1.170). Catalysed by 3-isopropylmalate/(R)-2-methylmalate dehydratase large subunit: dmdA.
* 2-(6'-Methylthio)hexylmalic acid <=> 3-(6'-Methylthio)hexylmalic acid (R08641, EC 4.2.1.170). Catalysed by 3-isopropylmalate/(R)-2-methylmalate dehydratase large subunit: dmdA.
* 2-(7'-Methylthio)heptylmalic acid <=> 3-(7'-Methylthio)heptylmalic acid (R08645, EC 4.2.1.170). Catalysed by 3-isopropylmalate/(R)-2-methylmalate dehydratase large subunit: dmdA.

## Modules complete in this genome
* Valine/isoleucine biosynthesis, pyruvate => valine / 2-oxobutanoate => isoleucine (M00019)
* Ornithine biosynthesis, glutamate => ornithine (M00028)
* Citrate cycle, first carbon oxidation, oxaloacetate => 2-oxoglutarate (M00010)
* Leucine biosynthesis, 2-oxoisovalerate => 2-oxoisocaproate (M00432)
* Pyruvate oxidation, pyruvate => acetyl-CoA (M00307)
